Folate biosynthesis in Bifidobacterium longum subsp. longum KACC 91563
Subsystem of Path2Models BMID000000141018, a genome-scale metabolic model of Bifidobacterium longum subsp. longum KACC 91563. It holds 17 reactions and 5 genes.
The model assigns no subsystems; reactions are grouped by the KEGG pathway of their KEGG reaction, so a group may be only a fragment of its pathway. Arrows are two-way because the pipeline did not curate directions.

reaction | equation | compartment | EC | gene rule | PMID
MNXR14999_i: dihydrofolate:NAD+ oxidoreductase | H(+) + NADH(2-) + folate <-> dihydrofolate(2-) + NAD(+) | intracellular | 1.5.1.3 | BLNIAS_00404 | -
MNXR14705_i: 5,6,7,8-tetrahydrofolate:NAD+ oxidoreductase | H(+) + NADH(2-) + dihydrofolate(2-) <-> (6S)-5,6,7,8-tetrahydrofolate + NAD(+) | intracellular | 1.5.1.3 | BLNIAS_00404 | -
MNXR14706_i: 5,6,7,8-tetrahydrofolate:NAD+ oxidoreductase | 2 H(+) + 2 NADH(2-) + folate <-> (6S)-5,6,7,8-tetrahydrofolate + 2 NAD(+) | intracellular | 1.5.1.3 | BLNIAS_00404 | -
MNXR1561_i: 5,6,7,8-tetrahydrofolate:NADP+ oxidoreductase | H(+) + dihydrofolate(2-) + NADPH <-> NADP(+) + (6S)-5,6,7,8-tetrahydrofolate | intracellular | 1.5.1.3 | BLNIAS_00404 | -
MNXR2269_i: dihydrofolate:NADP+ oxidoreductase | H(+) + NADPH + folate <-> dihydrofolate(2-) + NADP(+) | intracellular | 1.5.1.3 | BLNIAS_00404 | -
MNXR32670_i: 7,8-dihydropteroate:L-glutamate ligase (ADP-forming) | H(+) + dihydrofolate(2-) + ADP + phosphate <-> ATP + L-glutamate + 7,8-dihydropteroate | intracellular | 6.3.2.12, 6.3.2.17 | BLNIAS_01036 | -
MNXR55231_i: 2-amino-4-hydroxy-6-hydroxymethyl-7,8-dihydropteridine-diphosphate:4-aminobenzoate 2-amino-4-hydroxydihydropteridine-6-methenyltransferase | 2-Amino-4-hydroxy-6-hydroxymethyl-7,8-dihydropteridine diphosphate + 4-aminobenzoate <-> diphosphate(3-) + 7,8-dihydropteroate | intracellular | 2.5.1.15 | BLNIAS_00473 | -
MNXR1587_i: 2-amino-4-hydroxy-6-hydroxymethyl-7,8-dihydropteridine:4-aminobenzoate 2-amino-4-hydroxydihydropteridine-6-methenyltransferase | H2O + 7,8-dihydropteroate <-> 4-aminobenzoate + 2-amino-6-(hydroxymethyl)-7,8-dihydropteridin-4-ol | intracellular | 2.5.1.15 | BLNIAS_00473 | -
MNXR55638_i: ATP:2-amino-4-hydroxy-6-hydroxymethyl-7,8-dihydropteridine 6'-pyrophosphotransferase | H(+) + 2-Amino-4-hydroxy-6-hydroxymethyl-7,8-dihydropteridine diphosphate + AMP <-> ATP + 2-amino-6-(hydroxymethyl)-7,8-dihydropteridin-4-ol | intracellular | 2.7.6.3 | BLNIAS_00474 | -
MNXR1567_i: 2-amino-4-hydroxy-6-(D-erythro-1,2,3-trihydroxypropyl)-7,8-dihydropteridine glycolaldehyde-lyase | 7,8-dihydroneopterin <-> glycolaldehyde + 2-amino-6-(hydroxymethyl)-7,8-dihydropteridin-4-ol | intracellular | 4.1.2.25 | BLNIAS_00474 | -
MNXR36005_i: Tetrahydrofolyl-[Glu](n):L-glutamate gamma-ligase (ADP-forming) | Tetrahydrofolyl-[Glu](n) + ATP + L-glutamate <-> Tetrahydrofolyl-[Glu](n) + ADP + phosphate | intracellular | 6.3.2.17 | BLNIAS_01036 | -
MNXR55940_i: Tetrahydrofolate:L-glutamate gamma-ligase (ADP-forming) | ATP + (6S)-5,6,7,8-tetrahydrofolate + L-glutamate <-> a tetrahydrofolate-glutamate + ADP + phosphate | intracellular | 6.3.2.17 | BLNIAS_01036 | -
MNXR14707_i: 5,6,7,8-tetrahydrofolate:NADP+ oxidoreductase | 2 H(+) + 2 NADPH + folate <-> 2 NADP(+) + (6S)-5,6,7,8-tetrahydrofolate | intracellular | 1.5.1.3 | BLNIAS_00404 | -
MNXR59688_i: 2-Amino-4-hydroxy-6-(erythro-1,2,3-trihydroxypropyl) dihydropteridine triphosphate hydrolase | H(+) + H2O + 7,8-dihydroneopterin 3'-triphosphate(4-) <-> 2,5-Diamino-6-(5'-triphosphoryl-3',4'-trihydroxy-2'-oxopentyl)- amino-4-oxopyrimidine | intracellular | 3.5.4.16 | BLNIAS_00472 | -
MNXR59765_i: 2,5-Diaminopyrimidine nucleoside triphosphate mutase | H(+) + triaminopyrimidine triphosphate <-> 2,5-Diamino-6-(5'-triphosphoryl-3',4'-trihydroxy-2'-oxopentyl)- amino-4-oxopyrimidine | intracellular | 3.5.4.16 | BLNIAS_00472 | -
MNXR59148_i: GTP 8,9-hydrolase | H(+) + H2O + GTP <-> Formamidopyrimidine nucleoside triphosphate | intracellular | 3.5.4.16 | BLNIAS_00472 | -
MNXR59764_i: formamidopyrimidine nucleoside triphosphate amidohydrolase | H2O + Formamidopyrimidine nucleoside triphosphate <-> 2 H(+) + formate + triaminopyrimidine triphosphate | intracellular | 3.5.4.16 | BLNIAS_00472 | -